Pyrimidine metabolism in Ehrlichia chaffeensis (strain Arkansas)
Subsystem of Path2Models BMID000000141161, a genome-scale metabolic model of Ehrlichia chaffeensis (strain Arkansas). It holds 40 reactions and 33 genes.
The model assigns no subsystems; reactions are grouped by the KEGG pathway of their KEGG reaction, so a group may be only a fragment of its pathway. Arrows are two-way because the pipeline did not curate directions.

1. ATP:UMP phosphotransferase (MNXR56029_i), EC 2.7.4.14, 2.7.4.22, 2.7.4.25, 2.7.4.4
   UDP + ADP ⇌ ATP + UMP(2-)  (intracellular)
   Genes: ECH_0266 or ECH_0403

2. Uridine 5'-monophosphate phosphohydrolase (MNXR3875_i), EC 3.1.3.1, 3.1.3.2, 3.1.3.25, 3.1.3.31, 3.1.3.5, 3.1.4.16
   H2O + UMP(2-) ⇌ uridine + phosphate  (intracellular)
   Genes: ECH_0791

3. orotidine-5'-phosphate carboxy-lyase (UMP-forming) (MNXR3967_i), EC 4.1.1.23
   H(+) + orotidine 5'-phosphate(3-) ⇌ CO(2) + UMP(2-)  (intracellular)
   Genes: ECH_0792

4. (S)-dihydroorotate:fumarate oxidoreductase (MNXR9364_i), EC 1.3.98.1
   orotate + succinate(2-) ⇌ (S)-dihydroorotate + fumarate(2-)  (intracellular)
   Genes: ECH_0940

5. (S)-dihydroorotate amidohydrolase (MNXR1576_i), EC 3.5.2.3
   H2O + (S)-dihydroorotate ⇌ H(+) + N-carbamoyl-L-aspartate(2-)  (intracellular)
   Genes: ECH_0373

6. carbamoyl-phosphate:L-aspartate carbamoyltransferase (MNXR856_i), EC 2.1.3.2
   H(+) + N-carbamoyl-L-aspartate(2-) + phosphate ⇌ carbamoyl phosphate(2-) + L-aspartate(1-)  (intracellular)
   Genes: ECH_0621

7. hydrogen-carbonate:L-glutamine amido-ligase (ADP-forming, carbamate-phosphorylating) (MNXR33037_i), EC 6.3.5.5
   H2O + 2 ATP + L-glutamine zwitterion + bicarbonate ⇌ 2 H(+) + carbamoyl phosphate(2-) + 2 ADP + L-glutamate + phosphate  (intracellular)
   Genes: ECH_0378 or ECH_0503

8. UTP:L-glutamine amido-ligase (ADP-forming) (MNXR32700_i), EC 6.3.4.2
   2 H(+) + CTP(3-) + ADP + L-glutamate + phosphate ⇌ UTP (3-) + H2O + ATP + L-glutamine zwitterion  (intracellular)
   Genes: ECH_0171

9. UTP:RNA uridylyltransferase (MNXR59158_i), EC 2.7.7.48, 2.7.7.52, 2.7.7.6
   diphosphate(3-) + A 3'-phosphopolynucleotide ⇌ UTP (3-) + A 3'-phosphopolynucleotide  (intracellular)
   Genes: ECH_0432 or ECH_0796 or ECH_0951 or ECH_0952

10. polyribonucleotide:phosphate uridylyltransferase (MNXR59153_i), EC 2.7.7.8
   UDP + A 3'-phosphopolynucleotide ⇌ A 3'-phosphopolynucleotide + phosphate  (intracellular)
   Genes: ECH_0726

11. CTP:RNA cytidylyltransferase (DNA-directed) (MNXR59157_i), EC 2.7.7.48, 2.7.7.6
   A 3'-phosphopolynucleotide + CTP(3-) ⇌ diphosphate(3-) + A 3'-phosphopolynucleotide  (intracellular)
   Genes: ECH_0432 or ECH_0796 or ECH_0951 or ECH_0952

12. polyribonucleotide:phosphate cytidylyltransferase (MNXR59155_i), EC 2.7.7.8
   CDP + A 3'-phosphopolynucleotide ⇌ A 3'-phosphopolynucleotide + phosphate  (intracellular)
   Genes: ECH_0726

13. Orotidine-5'-phosphate:diphosphate phospho-alpha-D-ribosyl-transferase (MNXR55810_i), EC 2.4.2.10
   orotate + 5-phosphoribosyl diphosphate ⇌ diphosphate(3-) + orotidine 5'-phosphate(3-)  (intracellular)
   Genes: ECH_1108

14. Deoxycytidine triphosphate:DNA deoxynucleotidyltransferase (DNA-directed) (MNXR14584_i), EC 2.7.7.7
   diphosphate(3-) + DNA ⇌ dCTP(3-) + DNA  (intracellular)
   Genes: ECH_0014 or ECH_0080 or ECH_0126 or ECH_0803 or ECH_0922 or ECH_1009 or ECH_1010

15. ATP:dCDP phosphotransferase (MNXR55764_i), EC 2.7.4.6
   H(+) + ATP + dCDP ⇌ dCTP(3-) + ADP  (intracellular)
   Genes: ECH_1117

16. dCTP aminohydrolase (MNXR1475_i), EC 3.5.4.13, 3.5.4.14
   H(+) + H2O + dCTP(3-) ⇌ NH4(+) + dUTP(3-)  (intracellular)
   Genes: ECH_0296

17. dUTP nucleotidohydrolase (MNXR1816_i), EC 3.6.1.19, 3.6.1.23
   H2O + dUTP(3-) ⇌ H(+) + diphosphate(3-) + dUMP  (intracellular)
   Genes: ECH_0501

18. 5,10-methylenetetrahydrofolate,NADPH:dUMP C-methyltransferase (MNXR16754_i), EC 2.1.1.148
   H(+) + (6R)-5,10-methylenetetrahydrofolate + dUMP + NADPH ⇌ dTMP + NADP(+) + (6S)-5,6,7,8-tetrahydrofolate  (intracellular)
   Genes: ECH_0317

19. ATP:dTMP phosphotransferase (MNXR55303_i), EC 2.7.4.12, 2.7.4.9
   dTDP + ADP ⇌ dTMP + ATP  (intracellular)
   Genes: ECH_0229

20. Thymidylate 5'-phosphohydrolase (MNXR3878_i), EC 3.1.3.35, 3.1.3.5
   H2O + dTMP ⇌ thymidine + phosphate  (intracellular)
   Genes: ECH_0791

21. NADPH:oxidized-thioredoxin oxidoreductase (MNXR5117_i), EC 1.6.4.5, 1.8.1.9
   H(+) + thioredoxin disulfide + NADPH ⇌ thioredoxin + NADP(+)  (intracellular)
   Genes: ECH_0649 or ECH_0735

22. 2'-Deoxyuridine 5'-diphosphate:oxidized-thioredoxin 2'-oxidoreductase (MNXR55892_i), EC 1.17.4.1
   thioredoxin + UDP ⇌ thioredoxin disulfide + H2O + dUDP  (intracellular)
   Genes: ECH_0459 or ECH_0766

23. ATP:dUDP phosphotransferase (MNXR55763_i), EC 2.7.4.6
   H(+) + ATP + dUDP ⇌ dUTP(3-) + ADP  (intracellular)
   Genes: ECH_1117

24. ATP:dUMP phosphotransferase (MNXR56041_i), EC 2.7.4.14, 2.7.4.22, 2.7.4.25, 2.7.4.4, 2.7.4.9, 2.7.4.-
   dUDP + ADP ⇌ dUMP + ATP  (intracellular)
   Genes: ECH_0229

25. 2'-Deoxycytidine diphosphate:oxidized-thioredoxin 2'-oxidoreductase (MNXR55890_i), EC 1.17.4.1
   thioredoxin + CDP ⇌ thioredoxin disulfide + H2O + dCDP  (intracellular)
   Genes: ECH_0459 or ECH_0766

26. ATP:dCMP phosphotransferase (MNXR55188_i), EC 2.7.4.14, 2.7.4.25, 2.7.4.-
   dCDP + ADP ⇌ dCMP(2-) + ATP  (intracellular)
   Genes: ECH_0403

27. 2'-Deoxycytidine 5'-monophosphate phosphohydrolase (MNXR3876_i), EC 3.1.3.-, 3.1.3.5
   H2O + dCMP(2-) ⇌ 2'-deoxycytidine + phosphate  (intracellular)
   Genes: ECH_0791

28. dCDP nucleotidohydrolase (MNXR55753_i), EC 3.6.1.12, 3.6.1.15, 3.6.1.19, 3.6.1.6, 3.6.1.9
   H2O + dCDP ⇌ H(+) + dCMP(2-) + phosphate  (intracellular)
   Genes: ECH_0403

29. deoxythymidine triphosphate:DNA deoxynucleotidyltransferase (DNA-directed) (MNXR14585_i), EC 2.7.7.7
   diphosphate(3-) + DNA ⇌ dTTP(3-) + DNA  (intracellular)
   Genes: ECH_0014 or ECH_0080 or ECH_0126 or ECH_0803 or ECH_0922 or ECH_1009 or ECH_1010

30. ATP:dTDP phosphotransferase (MNXR55761_i), EC 2.7.4.6
   H(+) + dTDP + ATP ⇌ dTTP(3-) + ADP  (intracellular)
   Genes: ECH_1117

31. CTP aminohydrolase (MNXR1476_i), EC 3.5.4.13
   H(+) + H2O + CTP(3-) ⇌ UTP (3-) + NH4(+)  (intracellular)
   Genes: ECH_0296

32. UTP:ammonia ligase (ADP-forming) (MNXR1317_i), EC 6.3.4.2
   2 H(+) + CTP(3-) + ADP + phosphate ⇌ UTP (3-) + NH4(+) + ATP  (intracellular)
   Genes: ECH_0171

33. Cytosine aminohydrolase (MNXR1306_i), EC 3.5.4.1
   H(+) + H2O + cytosine ⇌ NH4(+) + uracil  (intracellular)
   Genes: ECH_0449

34. 5-Methylcytosine aminohydrolase (MNXR9867_i), EC 3.5.4.1
   H(+) + H2O + 5-methylcytosine ⇌ NH4(+) + thymine  (intracellular)
   Genes: ECH_0449

35. ATP:UDP phosphotransferase (MNXR55759_i), EC 2.7.4.6
   H(+) + UDP + ATP ⇌ UTP (3-) + ADP  (intracellular)
   Genes: ECH_1117

36. (S)-dihydroorotate:quinone oxidoreductase (MNXR59294_i), EC 1.3.5.2
   orotate + a quinol ⇌ a quinone + (S)-dihydroorotate  (intracellular)
   Genes: ECH_0940

37. (S)-dihydroorotate:NAD+ oxidoreductase (MNXR5700_i), EC 1.3.1.14, 1.3.3.2, 1.3.99.11
   H(+) + NADH(2-) + orotate ⇌ (S)-dihydroorotate + NAD(+)  (intracellular)
   Genes: ECH_0940

38. ATP:CDP phosphotransferase (MNXR55760_i), EC 2.7.4.3, 2.7.4.6
   H(+) + CDP + ATP ⇌ CTP(3-) + ADP  (intracellular)
   Genes: ECH_1117

39. ATP:CMP phosphotransferase (MNXR55182_i), EC 2.7.4.14, 2.7.4.25, 2.7.4.3
   CDP + ADP ⇌ ATP + CMP  (intracellular)
   Genes: ECH_0403

40. Cytidine-5'-monophosphate phosphohydrolase (MNXR3877_i), EC 3.1.3.1, 3.1.3.2, 3.1.3.5
   H2O + CMP ⇌ cytidine + phosphate  (intracellular)
   Genes: ECH_0791

Genes: ECH_0459, ECH_0766, ECH_0266, ECH_0403, ECH_0317, ECH_0378, ECH_0503, ECH_0621, ECH_0373, ECH_0940, ECH_1108, ECH_0726, ECH_0432, ECH_0796, ECH_0951, ECH_0952, ECH_1117, ECH_0296, ECH_0171, ECH_0791, ECH_0449, ECH_0649, ECH_0735, ECH_0014, ECH_0080, ECH_0126, ECH_0803, ECH_0922, ECH_1009, ECH_1010, ECH_0501, ECH_0229, ECH_0792